One subsystem of PJ (cumbof/muODE), a genome-scale metabolic model of an organism or community that the file does not name: 5 reactions and 2 genes.

1. hydrogen-peroxide:hydrogen-peroxide oxidoreductase, EC 1.11.1.6, 1.11.1.21
   2 H2O2 -> 2 H2O + O2  (cytosol)
   Genes: CP102285_1_1520

2. methanol:hydrogen-peroxide oxidoreductase, EC 1.11.1.6, 1.11.1.21
   H2O2 + Methanol -> 2 H2O + Formaldehyde  (cytosol)
   Genes: CP102285_1_1520

3. Hydorogen-peroxide:hydrogen-peroxide oxidoreductase, EC 1.11.1.6, 1.11.1.21
   3 O2 + 2 3-Hydroxyanthranilate -> 3 H2O2 + Cinnavalininate  (cytosol)
   Genes: CP102285_1_1520

4. Hydorogen-peroxide:hydrogen-peroxide oxidoreductase, EC 1.11.1.6, 1.11.1.21
   4 O2 + 2 3-Hydroxyanthranilate -> 2 H+ + 2 H2O2 + 2 O2- + Cinnavalininate  (cytosol)
   Genes: CP102285_1_1520

5. Superoxide:superoxide oxidoreductase, EC 1.15.1.1
   2 H+ + 2 O2- -> H2O2 + O2  (cytosol)
   Genes: CP102285_1_1497

Subsystem: superoxide radicals degradation